One subsystem of 742766.3 (emmamglass/ProbioticsAndWomensHealth), a genome-scale metabolic model of Dysgonomonas gadei ATCC BAA-286: 6 reactions and 1 gene.
The model file names no subsystems; reactions are grouped by the subsystem or pathway that their identifiers have in BiGG, VMH, KEGG or MetaCyc, so a group may be only a fragment of its pathway.
Identifiers like dys:G7050_15365 are KEGG genes, often of other species, which seem to stand in for this genome's matching genes.

1. 2-(2'-methylthio)ethylmalate hydroxymutase, EC 5.4.4.-
   2-(2'-Methylthio)ethylmalate ⇌ 3-(2'-Methylthio)ethylmalate  (cytosol)
   Genes: dys:G7050_15365

2. 2-(3'-methylthio)heptylmalate hydroxymutase, EC 5.4.4.-
   2-(7'-Methylthio)heptylmalate ⇌ 3-(7'-Methylthio)heptylmalate  (cytosol)
   Genes: dys:G7050_15365

3. 2-(3'-methylthio)butylmalate hydroxymutase, EC 5.4.4.-
   2-(4'-Methylthio)butylmalate ⇌ 3-(4'-Methylthio)butylmalate  (cytosol)
   Genes: dys:G7050_15365

4. 2-(3'-methylthio)pentylmalate hydroxymutase, EC 5.4.4.-
   2-(5'-Methylthio)pentylmalate ⇌ 3-(5'-Methylthio)pentylmalate  (cytosol)
   Genes: dys:G7050_15365

5. 2-(3'-methylthio)hexylmalate hydroxymutase, EC 5.4.4.-
   2-(6'-Methylthio)hexylmalate ⇌ 3-(6'-Methylthio)hexylmalate  (cytosol)
   Genes: dys:G7050_15365

6. 2-(3'-methylthio)propylmalate hydroxymutase, EC 5.4.4.-
   2-(3'-Methylthio)propylmalate ⇌ 3-(3'-Methylthio)propylmalate  (cytosol)
   Genes: dys:G7050_15365

Subsystem: Glucosinolate biosynthesis